Reactions with no subsystem in an organism or community that the file does not name (part 320 of 453)
Subsystem of ATLASmodel_new (apachecolab/GEM-Generation-Pipeline), a genome-scale metabolic model of an organism or community that the file does not name. It holds 133845 reactions.

92640. R92652
   N-Acylneuraminate + Dihydrostreptomycin 3''-phosphate <=> Dihydrostreptomycin + N-Acylneuraminate 9-phosphate

92641. R92653
   N-Acylneuraminate + S-Methyl-3-phospho-1-thio-D-glycerate <=> N-Acylneuraminate 9-phosphate + S-Methyl-1-thio-D-glycerate

92642. R92655
   N-Acylneuraminate + 1D-myo-Inositol 1,3,4,6-tetrakisphosphate <=> N-Acylneuraminate 9-phosphate + 1D-myo-Inositol 1,3,4-trisphosphate

92643. R92656
   N-Acylneuraminate + Dihydroneopterin phosphate <=> N-Acylneuraminate 9-phosphate + 2-Amino-4-hydroxy-6-(D-erythro-1,2,3-trihydroxypropyl)-7,8-dihydropteridine

92644. R92657
   N-Acylneuraminate + Coenzyme B <=> N-Acylneuraminate 9-phosphate + 7-Mercaptoheptanoylthreonine

92645. R92659
   N-Acylneuraminate + 1-Phosphatidyl-D-myo-inositol 4,5-bisphosphate <=> N-Acylneuraminate 9-phosphate + 1-Phosphatidyl-1D-myo-inositol 3-phosphate

92646. R92660
   N-Acylneuraminate + 2-(alpha-D-Galactosyl)-sn-glycerol 3-phosphate <=> N-Acylneuraminate 9-phosphate + 2-(beta-D-Glucosyl)-sn-glycerol

92647. R92661
   N-Acylneuraminate + 3'-Deoxydihydrostreptomycin 6,3''-bis-phosphate <=> N-Acylneuraminate 9-phosphate + 3'-Deoxydihydrostreptomycin 6-phosphate

92648. R92662
   N-Acylneuraminate + 3'-Deoxydihydrostreptomycin 6,3''-bis-phosphate <=> N-Acylneuraminate 9-phosphate + 3'-Deoxydihydrostreptomycin 3''-phosphate

92649. R92663
   N-Acylneuraminate + 3'-Deoxydihydrostreptomycin 3''-phosphate <=> N-Acylneuraminate 9-phosphate + 3'-Deoxydihydrostreptomycin

92650. R92664
   N-Acylneuraminate + N6-(delta2-Isopentenyl)-adenosine 5'-monophosphate <=> N-Acylneuraminate 9-phosphate + Isopentenyl adenosine

92651. R92665
   N-Acylneuraminate + 1-(5'-Phosphoribosyl)-5-amino-4-imidazolecarboxamide <=> N-Acylneuraminate 9-phosphate + Acadesine

92652. R92666
   N-Acylneuraminate + alpha-D-Galactosyl-(1,1')-sn-glycerol 3-phosphate <=> N-Acylneuraminate 9-phosphate + 3-beta-D-Galactosyl-sn-glycerol

92653. R92667
   N-Acylneuraminate + 3'-Deoxydihydrostreptomycin 3'alpha,6-bisphosphate <=> N-Acylneuraminate 9-phosphate + 3'-Deoxydihydrostreptomycin 6-phosphate

92654. R92668
   N-Acylneuraminate + N1-(5-Phospho-alpha-D-ribosyl)-5,6-dimethylbenzimidazole <=> N-Acylneuraminate 9-phosphate + alpha-Ribazole

92655. R92670
   N-Acylneuraminate + 2-Acyl-1-alkyl-sn-glycero-3-phosphate <=> N-Acylneuraminate 9-phosphate + 1-Alkyl-2-acylglycerol

92656. R92671
   N-Acylneuraminate + Purine mononucleotide <=> N-Acylneuraminate 9-phosphate + Nebularine

92657. R92672
   N-Acylneuraminate + 3'-Phosphoadenylylselenate <=> N-Acylneuraminate 9-phosphate + Adenylylselenate

92658. R92673
   N-Acylneuraminate + 3'-CMP <=> Cytidine + N-Acylneuraminate 9-phosphate

92659. R92674
   N-Acylneuraminate + N-Acetyl-O-demethylpuromycin-5'-phosphate <=> N-Acylneuraminate 9-phosphate + N-Acetyl-O-demethylpuromycin

92660. R92675
   N-Acylneuraminate + Phosphatidylinositol-3,4,5-trisphosphate <=> N-Acylneuraminate 9-phosphate + 1-Phosphatidyl-D-myo-inositol 4,5-bisphosphate

92661. R92676
   N-Acylneuraminate + Phosphatidylinositol-3,4,5-trisphosphate <=> N-Acylneuraminate 9-phosphate + 1-Phosphatidyl-1D-myo-inositol 3,5-bisphosphate

92662. R92677
   N-Acylneuraminate + O-Phospho-4-hydroxy-L-threonine <=> N-Acylneuraminate 9-phosphate + 4-Hydroxy-L-threonine

92663. R92678
   N-Acylneuraminate + Arbutin 6-phosphate <=> N-Acylneuraminate 9-phosphate + Arbutin

92664. R92679
   N-Acylneuraminate + Salicin 6-phosphate <=> N-Acylneuraminate 9-phosphate + Salicin

92665. R92680
   N-Acylneuraminate + Guanosine 3'-phosphate <=> Guanosine + N-Acylneuraminate 9-phosphate

92666. R92681
   N-Acylneuraminate + 2'-Deoxyinosine 5'-phosphate <=> N-Acylneuraminate 9-phosphate + Deoxyinosine

92667. R92682
   N-Acylneuraminate + 2-Deoxy-5-keto-D-gluconic acid 6-phosphate <=> N-Acylneuraminate 9-phosphate + 2-Deoxy-5-keto-D-gluconic acid

92668. R92683
   N-Acylneuraminate + Adenosyl cobinamide phosphate <=> N-Acylneuraminate 9-phosphate + Adenosyl cobinamide

92669. R92684
   N-Acylneuraminate + Clitidine 5'-phosphate <=> N-Acylneuraminate 9-phosphate + Clitidine

92670. R92685
   N-Acylneuraminate + 1-Deoxy-D-xylulose 5-phosphate <=> N-Acylneuraminate 9-phosphate + 1-Deoxy-D-xylulose

92671. R92686
   N-Acylneuraminate + Clindamycin phosphate <=> N-Acylneuraminate 9-phosphate + Clindamycin

92672. R92687
   N-Acylneuraminate + Kanosamine 6-phosphate <=> N-Acylneuraminate 9-phosphate + Kanosamine

92673. R92688
   N-Acylneuraminate + N1-Amidinostreptamine 6-phosphate <=> N-Acylneuraminate 9-phosphate + 1D-1-Guanidino-3-amino-1,3-dideoxy-scyllo-inositol

92674. R92689
   N-Acylneuraminate + D-glycero-beta-D-manno-Heptose 1,7-bisphosphate <=> N-Acylneuraminate 9-phosphate + D-glycero-beta-D-manno-Heptose 7-phosphate

92675. R92690
   N-Acylneuraminate + D-glycero-beta-D-manno-Heptose 1,7-bisphosphate <=> N-Acylneuraminate 9-phosphate + D-glycero-beta-D-manno-Heptose 1-phosphate

92676. R92691
   N-Acylneuraminate + 2-(alpha-D-Mannosyl)-3-phosphoglycerate <=> N-Acylneuraminate 9-phosphate + 2(alpha-D-Mannosyl)-D-glycerate

92677. R92692
   N-Acylneuraminate + 1-Phosphatidyl-1D-myo-inositol 3,5-bisphosphate <=> N-Acylneuraminate 9-phosphate + 1-Phosphatidyl-1D-myo-inositol 3-phosphate

92678. R92693
   N-Acylneuraminate + 1-(1-Alkenyl)-sn-glycero-3-phosphate <=> N-Acylneuraminate 9-phosphate + 1-(1-Alkenyl)-sn-glycerol

92679. R92694
   N-Acylneuraminate + 2-Acyl-1-(1-alkenyl)-sn-glycero-3-phosphate <=> N-Acylneuraminate 9-phosphate + 1-Alkenyl-2-acylglycerol

92680. R92695
   N-Acylneuraminate + L-Threonine O-3-phosphate <=> L-Threonine + N-Acylneuraminate 9-phosphate

92681. R92696
   N-Acylneuraminate + Nicotinic acid adenine dinucleotide phosphate <=> Deamino-NAD+ + N-Acylneuraminate 9-phosphate

92682. R93256
   Deoxyribonucleotide + N-Acylneuraminate 9-phosphate <=> N-Acylneuraminate + Deoxynucleoside diphosphate

92683. R85749
   dAMP + Deoxyribonucleotide <=> Deoxyadenosine + Deoxynucleoside diphosphate

92684. R86406
   dGMP + Deoxynucleoside diphosphate <=> Deoxyguanosine + Deoxynucleoside triphosphate

92685. R86390
   dGMP + 2-Deoxy-D-ribose 1-phosphate <=> Deoxyguanosine + D-Ribose 1-diphosphate

92686. R86391
   dGMP + dCDP <=> Deoxyguanosine + dCTP

92687. R86394
   dGMP + Polyprenyl phosphate <=> Deoxyguanosine + Geranyl diphosphate

92688. R86396
   dGMP + Geraniol <=> Deoxyguanosine + Polyprenyl phosphate

92689. R86398
   dGMP + Phytol <=> Deoxyguanosine + Phytyl phosphate

92690. R85427
   D-Glucosamine 6-phosphate + Phytol <=> D-Glucosamine + Phytyl phosphate

92691. R85549
   D-Fructose 1,6-bisphosphate + Phytol <=> D-Fructose 1-phosphate + Phytyl phosphate

92692. R85803
   dAMP + Phytol <=> Deoxyadenosine + Phytyl phosphate

92693. R86935
   dTMP + Phytol <=> Thymidine + Phytyl phosphate

92694. R87278
   dUMP + Phytol <=> Deoxyuridine + Phytyl phosphate

92695. R89832
   Sedoheptulose 1,7-bisphosphate + Phytol <=> Sedoheptulose 1-phosphate + Phytyl phosphate

92696. R89833
   Sedoheptulose 1,7-bisphosphate + Phytol <=> Sedoheptulose 7-phosphate + Phytyl phosphate

92697. R90503
   Nicotinamide D-ribonucleotide + Phytol <=> Nicotinamide-beta-riboside + Phytyl phosphate

92698. R93091
   Deoxyribonucleotide + Phytyl phosphate <=> Deoxynucleoside + Phytyl diphosphate

92699. R89863
   Sedoheptulose 1,7-bisphosphate + Deoxynucleoside <=> Deoxyribonucleotide + Sedoheptulose 7-phosphate

92700. R89737
   Sedoheptulose 1,7-bisphosphate + Deoxyribonucleotide <=> Deoxynucleoside diphosphate + Sedoheptulose 7-phosphate

92701. R86943
   dTMP + Deoxynucleoside diphosphate <=> Thymidine + Deoxynucleoside triphosphate

92702. R86936
   dTMP + N-((R)-Pantothenoyl)-L-cysteine <=> Thymidine + (R)-4'-Phosphopantothenoyl-L-cysteine

92703. R86937
   dTMP + 2-Carboxy-D-arabinitol <=> Thymidine + 2-Carboxy-D-arabinitol 1-phosphate

92704. R86939
   dTMP + (5')ppPur-mRNA <=> Thymidine + 5'-Triphospho-[mRNA]

92705. R85816
   dAMP + (5')ppPur-mRNA <=> Deoxyadenosine + 5'-Triphospho-[mRNA]

92706. R86402
   dGMP + (5')ppPur-mRNA <=> Deoxyguanosine + 5'-Triphospho-[mRNA]

92707. R87291
   dUMP + (5')ppPur-mRNA <=> Deoxyuridine + 5'-Triphospho-[mRNA]

92708. R89858
   Sedoheptulose 1,7-bisphosphate + (5')ppPur-mRNA <=> Sedoheptulose 1-phosphate + 5'-Triphospho-[mRNA]

92709. R89859
   Sedoheptulose 1,7-bisphosphate + (5')ppPur-mRNA <=> Sedoheptulose 7-phosphate + 5'-Triphospho-[mRNA]

92710. R90516
   Nicotinamide D-ribonucleotide + (5')ppPur-mRNA <=> Nicotinamide-beta-riboside + 5'-Triphospho-[mRNA]

92711. R93152
   Deoxyribonucleotide + (5')ppPur-mRNA <=> Deoxynucleoside + 5'-Triphospho-[mRNA]

92712. R93749
   alpha-D-Ribose 1-phosphate + (5')ppPur-mRNA <=> D-Ribose + 5'-Triphospho-[mRNA]

92713. R93701
   alpha-D-Ribose 1-phosphate + Dihydrostreptomycin 6-phosphate <=> D-Ribose + Dihydrostreptomycin 3'alpha,6-bisphosphate

92714. R87867
   Thiamine + Dihydrostreptomycin 3'alpha,6-bisphosphate <=> Thiamin monophosphate + Dihydrostreptomycin 3'alpha-phosphate

92715. R87254
   dUMP + Dihydrostreptomycin <=> Deoxyuridine + Dihydrostreptomycin 3'alpha-phosphate

92716. R88080
   Xylitol + Dihydrostreptomycin 3'alpha,6-bisphosphate <=> D-Ribitol 5-phosphate + Dihydrostreptomycin 3'alpha-phosphate

92717. R88542
   Mannitol + Dihydrostreptomycin 3'alpha,6-bisphosphate <=> D-Mannitol 1-phosphate + Dihydrostreptomycin 3'alpha-phosphate

92718. R89138
   (R)-Mevalonate + Dihydrostreptomycin 3'alpha,6-bisphosphate <=> (R)-5-Phosphomevalonate + Dihydrostreptomycin 3'alpha-phosphate

92719. R89784
   Sedoheptulose 1,7-bisphosphate + Dihydrostreptomycin <=> Dihydrostreptomycin 3'alpha-phosphate + Sedoheptulose 1-phosphate

92720. R89785
   Sedoheptulose 1,7-bisphosphate + Dihydrostreptomycin <=> Dihydrostreptomycin 3'alpha-phosphate + Sedoheptulose 7-phosphate

92721. R90048
   trans,trans-Farnesyl diphosphate + Dihydrostreptomycin 3'alpha,6-bisphosphate <=> Farnesyl triphosphate + Dihydrostreptomycin 3'alpha-phosphate

92722. R90046
   trans,trans-Farnesyl diphosphate + 2,3-Bisphospho-D-glycerate <=> 2-Phospho-D-glycerate + Farnesyl triphosphate

92723. R90050
   trans,trans-Farnesyl diphosphate + 1D-myo-Inositol 1,3,4,5,6-pentakisphosphate <=> 1D-myo-Inositol 1,3,4,5-tetrakisphosphate + Farnesyl triphosphate

92724. R90288
   NDP + 1D-myo-Inositol 1,3,4,5,6-pentakisphosphate <=> Nucleoside triphosphate + 1D-myo-Inositol 1,3,4,5-tetrakisphosphate

92725. R90635
   Cytidine + 1D-myo-Inositol 1,3,4,5,6-pentakisphosphate <=> CMP + 1D-myo-Inositol 1,3,4,5-tetrakisphosphate

92726. R90645
   Cytidine + 1D-myo-Inositol 1,3,4,5-tetrakisphosphate <=> CMP + 1D-myo-Inositol 1,3,4-trisphosphate

92727. R90314
   NDP + 1D-myo-Inositol 1,3,4-trisphosphate <=> Nucleoside triphosphate + D-myo-Inositol 3,4-bisphosphate

92728. R90284
   NDP + 2,3-Bisphospho-D-glycerate <=> Nucleoside triphosphate + 2-Phospho-D-glycerate

92729. R90286
   NDP + Dihydrostreptomycin 3'alpha,6-bisphosphate <=> Nucleoside triphosphate + Dihydrostreptomycin 3'alpha-phosphate

92730. R90289
   NDP + 1D-myo-Inositol 1,3,4,5,6-pentakisphosphate <=> Nucleoside triphosphate + 1D-myo-Inositol 1,3,4,6-tetrakisphosphate

92731. R90290
   NDP + 1D-myo-Inositol 1,3,4,5,6-pentakisphosphate <=> Nucleoside triphosphate + 1D-myo-Inositol 3,4,5,6-tetrakisphosphate

92732. R90291
   NDP + 2-Dehydro-3-deoxy-6-phospho-D-galactonate <=> Nucleoside triphosphate + 2-Dehydro-3-deoxy-D-gluconate

92733. R90293
   NDP + Myosin heavy-chain phosphate <=> Nucleoside triphosphate + Myosin heavy chain

92734. R90295
   NDP + Adenosine 2'-phosphate <=> Nucleoside triphosphate + Adenosine

92735. R90296
   NDP + Phytic acid <=> Nucleoside triphosphate + 1D-myo-Inositol 1,3,4,5,6-pentakisphosphate

92736. R87880
   Thiamine + Phytic acid <=> Thiamin monophosphate + 1D-myo-Inositol 1,3,4,5,6-pentakisphosphate

92737. R88009
   Thiamine + 1-Diphosinositol pentakisphosphate <=> Thiamin diphosphate + 1D-myo-Inositol 1,3,4,5,6-pentakisphosphate

92738. R88089
   Xylitol + Phytic acid <=> D-Ribitol 5-phosphate + 1D-myo-Inositol 1,3,4,5,6-pentakisphosphate

92739. R88318
   Dolichol + 1-Diphosinositol pentakisphosphate <=> Dolichyl diphosphate + 1D-myo-Inositol 1,3,4,5,6-pentakisphosphate

92740. R88419
   Guanosine + 1-Diphosinositol pentakisphosphate <=> GDP + 1D-myo-Inositol 1,3,4,5,6-pentakisphosphate

92741. R88553
   Mannitol + Phytic acid <=> D-Mannitol 1-phosphate + 1D-myo-Inositol 1,3,4,5,6-pentakisphosphate

92742. R89148
   (R)-Mevalonate + Phytic acid <=> (R)-5-Phosphomevalonate + 1D-myo-Inositol 1,3,4,5,6-pentakisphosphate

92743. R90051
   trans,trans-Farnesyl diphosphate + 1D-myo-Inositol 1,3,4,5,6-pentakisphosphate <=> Farnesyl triphosphate + 1D-myo-Inositol 1,3,4,6-tetrakisphosphate

92744. R90053
   trans,trans-Farnesyl diphosphate + 2-Dehydro-3-deoxy-6-phospho-D-galactonate <=> 2-Dehydro-3-deoxy-D-gluconate + Farnesyl triphosphate

92745. R89143
   (R)-Mevalonate + 2-Dehydro-3-deoxy-6-phospho-D-galactonate <=> 2-Dehydro-3-deoxy-D-gluconate + (R)-5-Phosphomevalonate

92746. R91620
   Pyridoxamine + 2-Dehydro-3-deoxy-6-phospho-D-galactonate <=> 2-Dehydro-3-deoxy-D-gluconate + Pyridoxamine phosphate

92747. R92128
   Propane-1,2-diol + 2-Dehydro-3-deoxy-6-phospho-D-galactonate <=> 2-Dehydro-3-deoxy-D-gluconate + Propane-1,2-diol 1-phosphate

92748. R93290
   Deoxyribonucleotide + 2-Dehydro-3-deoxy-6-phospho-D-galactonate <=> 2-Dehydro-3-deoxy-D-gluconate + Deoxynucleoside diphosphate

92749. R94635
   Xanthosine 5'-phosphate + 2-Dehydro-3-deoxy-6-phospho-D-galactonate <=> 2-Dehydro-3-deoxy-D-gluconate + XDP

92750. R89796
   Sedoheptulose 1,7-bisphosphate + Xanthosine 5'-phosphate <=> XDP + Sedoheptulose 1-phosphate

92751. R89797
   Sedoheptulose 1,7-bisphosphate + Xanthosine 5'-phosphate <=> XDP + Sedoheptulose 7-phosphate

92752. R90472
   Nicotinamide D-ribonucleotide + XDP <=> XTP + Nicotinamide-beta-riboside

92753. R90460
   Nicotinamide D-ribonucleotide + Erythritol <=> Nicotinamide-beta-riboside + D-Erythritol 4-phosphate

92754. R90462
   Nicotinamide D-ribonucleotide + Thiamin monophosphate <=> Thiamin diphosphate + Nicotinamide-beta-riboside

92755. R90464
   Nicotinamide D-ribonucleotide + O-Alkylglycerone <=> Nicotinamide-beta-riboside + O-Alkylglycerone phosphate

92756. R90465
   Nicotinamide D-ribonucleotide + alpha,alpha-Trehalose <=> alpha,alpha'-Trehalose 6-phosphate + Nicotinamide-beta-riboside

92757. R90466
   Nicotinamide D-ribonucleotide + D-Ribose 5-diphosphate <=> Ribose triphosphate + Nicotinamide-beta-riboside

92758. R87240
   dUMP + D-Ribose 5-diphosphate <=> Deoxyuridine + Ribose triphosphate

92759. R89758
   Sedoheptulose 1,7-bisphosphate + D-Ribose 5-diphosphate <=> Ribose triphosphate + Sedoheptulose 1-phosphate

92760. R89759
   Sedoheptulose 1,7-bisphosphate + D-Ribose 5-diphosphate <=> Ribose triphosphate + Sedoheptulose 7-phosphate

92761. R93102
   Deoxyribonucleotide + D-Ribose 5-diphosphate <=> Deoxynucleoside + Ribose triphosphate

92762. R90063
   trans,trans-Farnesyl diphosphate + Deoxynucleoside 3'-phosphate <=> Deoxynucleoside + Farnesyl triphosphate

92763. R90213
   NDP + Deoxynucleoside <=> Nucleoside + Deoxynucleoside diphosphate

92764. R87224
   dUMP + Deoxyribonucleotide <=> Deoxyuridine + Deoxynucleoside diphosphate

92765. R87309
   dUMP + Deoxynucleoside diphosphate <=> Deoxyuridine + Deoxynucleoside triphosphate

92766. R87225
   dUMP + 3-Dehydro-L-gulonate <=> Deoxyuridine + 3-Dehydro-L-gulonate 6-phosphate

92767. R86965
   dTMP + 3-Dehydro-L-gulonate 6-phosphate <=> dTDP + 3-Dehydro-L-gulonate

92768. R86764
   dTDP + N-Acyl-D-mannosamine 6-phosphate <=> dTTP + N-Acyl-D-mannosamine

92769. R86765
   dTDP + alpha,alpha'-Trehalose 6-phosphate <=> dTTP + alpha,alpha-Trehalose

92770. R86766
   dTDP + [Acetyl-CoA carboxylase] phosphate <=> dTTP + Tropomyosin

92771. R86767
   dTDP + 2-Acetyl-1-alkyl-sn-glycero-3-phosphate <=> dTTP + 1-Alkyl-2-acetyl-sn-glycerol

92772. R86526
   dGMP + 2-Acetyl-1-alkyl-sn-glycero-3-phosphate <=> dGDP + 1-Alkyl-2-acetyl-sn-glycerol

92773. R87063
   dTMP + 2-Acetyl-1-alkyl-sn-glycero-3-phosphate <=> dTDP + 1-Alkyl-2-acetyl-sn-glycerol

92774. R87311
   dUMP + 1-Alkyl-2-acetyl-sn-glycerol <=> Deoxyuridine + 2-Acetyl-1-alkyl-sn-glycero-3-phosphate

92775. R87893
   Thiamine + 2-Acetyl-1-alkyl-sn-glycero-3-phosphate <=> Thiamin monophosphate + 1-Alkyl-2-acetyl-sn-glycerol

92776. R88099
   Xylitol + 2-Acetyl-1-alkyl-sn-glycero-3-phosphate <=> D-Ribitol 5-phosphate + 1-Alkyl-2-acetyl-sn-glycerol

92777. R88567
   Mannitol + 2-Acetyl-1-alkyl-sn-glycero-3-phosphate <=> D-Mannitol 1-phosphate + 1-Alkyl-2-acetyl-sn-glycerol

92778. R89159
   (R)-Mevalonate + 2-Acetyl-1-alkyl-sn-glycero-3-phosphate <=> (R)-5-Phosphomevalonate + 1-Alkyl-2-acetyl-sn-glycerol

92779. R89898
   Sedoheptulose 1,7-bisphosphate + 1-Alkyl-2-acetyl-sn-glycerol <=> 2-Acetyl-1-alkyl-sn-glycero-3-phosphate + Sedoheptulose 1-phosphate

92780. R89899
   Sedoheptulose 1,7-bisphosphate + 1-Alkyl-2-acetyl-sn-glycerol <=> 2-Acetyl-1-alkyl-sn-glycero-3-phosphate + Sedoheptulose 7-phosphate

92781. R90068
   trans,trans-Farnesyl diphosphate + 2-Acetyl-1-alkyl-sn-glycero-3-phosphate <=> Farnesyl triphosphate + 1-Alkyl-2-acetyl-sn-glycerol

92782. R90055
   trans,trans-Farnesyl diphosphate + Myosin heavy-chain phosphate <=> Myosin heavy chain + Farnesyl triphosphate

92783. R88494
   Mannitol + 3-O-(alpha-D-Mannosyl)-L-threonyl-[protein] <=> Myosin heavy chain + Melibiitol

92784. R88549
   Mannitol + Myosin heavy-chain phosphate <=> D-Mannitol 1-phosphate + Myosin heavy chain

92785. R89145
   (R)-Mevalonate + Myosin heavy-chain phosphate <=> (R)-5-Phosphomevalonate + Myosin heavy chain

92786. R90638
   Cytidine + Myosin heavy-chain phosphate <=> CMP + Myosin heavy chain

92787. R90812
   Raffinose + 3-O-(alpha-D-Mannosyl)-L-threonyl-[protein] <=> Myosin heavy chain + Lychnose

92788. R91126
   Erythritol + Myosin heavy-chain phosphate <=> Myosin heavy chain + D-Erythritol 4-phosphate

92789. R91482
   Deoxyuridine + Myosin heavy-chain phosphate <=> dUMP + Myosin heavy chain

92790. R91621
   Pyridoxamine + Myosin heavy-chain phosphate <=> Pyridoxamine phosphate + Myosin heavy chain

92791. R91796
   Deoxyadenosine + Myosin heavy-chain phosphate <=> dAMP + Myosin heavy chain

92792. R92129
   Propane-1,2-diol + Myosin heavy-chain phosphate <=> Myosin heavy chain + Propane-1,2-diol 1-phosphate

92793. R92317
   2-Deoxy-D-glucose + Myosin heavy-chain phosphate <=> Myosin heavy chain + 2-Deoxy-D-glucose 6-phosphate

92794. R92828
   beta-D-Galactoside + Myosin heavy-chain phosphate <=> Myosin heavy chain + 6-Phospho-beta-D-galactoside

92795. R93291
   Deoxyribonucleotide + Myosin heavy-chain phosphate <=> Myosin heavy chain + Deoxynucleoside diphosphate

92796. R93544
   3-Dehydro-L-gulonate + Myosin heavy-chain phosphate <=> Myosin heavy chain + 3-Dehydro-L-gulonate 6-phosphate

92797. R87789
   Thiamine + 3-Dehydro-L-gulonate 6-phosphate <=> 3-Dehydro-L-gulonate + Thiamin monophosphate

92798. R88024
   Xylitol + 3-Dehydro-L-gulonate 6-phosphate <=> 3-Dehydro-L-gulonate + D-Ribitol 5-phosphate

92799. R88429
   Mannitol + 3-Dehydro-L-gulonate 6-phosphate <=> 3-Dehydro-L-gulonate + D-Mannitol 1-phosphate

92800. R89065
   (R)-Mevalonate + 3-Dehydro-L-gulonate 6-phosphate <=> 3-Dehydro-L-gulonate + (R)-5-Phosphomevalonate

92801. R89738
   Sedoheptulose 1,7-bisphosphate + 3-Dehydro-L-gulonate <=> Sedoheptulose 1-phosphate + 3-Dehydro-L-gulonate 6-phosphate

92802. R89739
   Sedoheptulose 1,7-bisphosphate + 3-Dehydro-L-gulonate <=> Sedoheptulose 7-phosphate + 3-Dehydro-L-gulonate 6-phosphate

92803. R91071
   Erythritol + 3-Dehydro-L-gulonate 6-phosphate <=> 3-Dehydro-L-gulonate + D-Erythritol 4-phosphate

92804. R85502
   D-Fructose 1,6-bisphosphate + Erythritol <=> D-Fructose 1-phosphate + D-Erythritol 4-phosphate

92805. R85757
   dAMP + Erythritol <=> Deoxyadenosine + D-Erythritol 4-phosphate

92806. R86573
   dGMP + D-Erythritol 4-phosphate <=> dGDP + Erythritol

92807. R86334
   dGDP + 1-Deoxy-D-xylulose 5-phosphate <=> dGTP + 1-Deoxy-D-xylulose

92808. R86335
   dGDP + Clindamycin phosphate <=> dGTP + Clindamycin

92809. R86336
   dGDP + Kanosamine 6-phosphate <=> dGTP + Kanosamine

92810. R86338
   dGDP + D-glycero-beta-D-manno-Heptose 1,7-bisphosphate <=> dGTP + D-glycero-beta-D-manno-Heptose 7-phosphate

92811. R86339
   dGDP + D-glycero-beta-D-manno-Heptose 1,7-bisphosphate <=> dGTP + D-glycero-beta-D-manno-Heptose 1-phosphate

92812. R86340
   dGDP + 2-(alpha-D-Mannosyl)-3-phosphoglycerate <=> dGTP + 2(alpha-D-Mannosyl)-D-glycerate

92813. R86341
   dGDP + 1-Phosphatidyl-1D-myo-inositol 3,5-bisphosphate <=> dGTP + 1-Phosphatidyl-1D-myo-inositol 3-phosphate

92814. R86343
   dGDP + 2-Acyl-1-(1-alkenyl)-sn-glycero-3-phosphate <=> dGTP + 1-Alkenyl-2-acylglycerol

92815. R86648
   dGMP + 2-Acyl-1-(1-alkenyl)-sn-glycero-3-phosphate <=> dGDP + 1-Alkenyl-2-acylglycerol

92816. R86882
   dTDP + 2-Acyl-1-(1-alkenyl)-sn-glycero-3-phosphate <=> dTTP + 1-Alkenyl-2-acylglycerol

92817. R87187
   dTMP + 2-Acyl-1-(1-alkenyl)-sn-glycero-3-phosphate <=> dTDP + 1-Alkenyl-2-acylglycerol

92818. R87304
   dUMP + 1-Alkenyl-2-acylglycerol <=> Deoxyuridine + 2-Acyl-1-(1-alkenyl)-sn-glycero-3-phosphate

92819. R88017
   Thiamine + 2-Acyl-1-(1-alkenyl)-sn-glycero-3-phosphate <=> Thiamin monophosphate + 1-Alkenyl-2-acylglycerol

92820. R88207
   Xylitol + 2-Acyl-1-(1-alkenyl)-sn-glycero-3-phosphate <=> D-Ribitol 5-phosphate + 1-Alkenyl-2-acylglycerol

92821. R88766
   Mannitol + 2-Acyl-1-(1-alkenyl)-sn-glycero-3-phosphate <=> D-Mannitol 1-phosphate + 1-Alkenyl-2-acylglycerol

92822. R89059
   Phosphatidate + 2-Acyl-1-(1-alkenyl)-sn-glycero-3-phosphate <=> 1-Alkenyl-2-acylglycerol + 1,2-Diacyl-sn-glycerol 3-diphosphate

92823. R89060
   Phosphatidate + L-Threonine O-3-phosphate <=> L-Threonine + 1,2-Diacyl-sn-glycerol 3-diphosphate

92824. R89061
   Phosphatidate + Nicotinic acid adenine dinucleotide phosphate <=> Deamino-NAD+ + 1,2-Diacyl-sn-glycerol 3-diphosphate

92825. R93238
   Deoxyribonucleotide + 1,2-Diacyl-sn-glycerol 3-diphosphate <=> Diacylglycerol + Deoxynucleoside triphosphate

92826. R88849
   Phosphatidate + Betamethasone <=> Diacylglycerol + Dexamethasone sodium phosphate

92827. R88850
   Phosphatidate + Trichloroethanol <=> Diacylglycerol + Triclofos

92828. R88851
   Phosphatidate + 1-Diphosinositol pentakisphosphate <=> Diacylglycerol + 1D-myo-Inositol 1,5-bis(diphosphate) 2,3,4,6-tetrakisphosphate

92829. R88852
   Phosphatidate + 2'-Deoxy-5-hydroxymethylcytidine-5'-diphosphate <=> Diacylglycerol + 2'-Deoxy-5-hydroxymethylcytidine-5'-triphosphate

92830. R88853
   Phosphatidate + Valiolone <=> Diacylglycerol + 2-epi-5-epi-Valiolone 7-phosphate

92831. R85875
   dAMP + Valiolone <=> Deoxyadenosine + 2-epi-5-epi-Valiolone 7-phosphate

92832. R86421
   dGMP + Valiolone <=> Deoxyguanosine + 2-epi-5-epi-Valiolone 7-phosphate

92833. R86958
   dTMP + Valiolone <=> Thymidine + 2-epi-5-epi-Valiolone 7-phosphate

92834. R87350
   dUMP + Valiolone <=> Deoxyuridine + 2-epi-5-epi-Valiolone 7-phosphate

92835. R89973
   Sedoheptulose 1,7-bisphosphate + Valiolone <=> Sedoheptulose 1-phosphate + 2-epi-5-epi-Valiolone 7-phosphate

92836. R89974
   Sedoheptulose 1,7-bisphosphate + Valiolone <=> Sedoheptulose 7-phosphate + 2-epi-5-epi-Valiolone 7-phosphate

92837. R90572
   Nicotinamide D-ribonucleotide + Valiolone <=> Nicotinamide-beta-riboside + 2-epi-5-epi-Valiolone 7-phosphate

92838. R93207
   Deoxyribonucleotide + Valiolone <=> Deoxynucleoside + 2-epi-5-epi-Valiolone 7-phosphate

92839. R93810
   alpha-D-Ribose 1-phosphate + Valiolone <=> D-Ribose + 2-epi-5-epi-Valiolone 7-phosphate

92840. R93702
   alpha-D-Ribose 1-phosphate + Guanosine 3',5'-bis(diphosphate) <=> D-Ribose + Guanosine 3'-diphosphate 5'-triphosphate

92841. R93703
   alpha-D-Ribose 1-phosphate + XDP <=> D-Ribose + XTP

92842. R93705
   alpha-D-Ribose 1-phosphate + dUDP <=> D-Ribose + dUTP

92843. R93706
   alpha-D-Ribose 1-phosphate + dXDP <=> D-Ribose + dXTP

92844. R93111
   Deoxyribonucleotide + dXDP <=> dXTP + Deoxynucleoside

92845. R94382
   D-Mannitol 1-phosphate + dXDP <=> Mannitol + dXTP

92846. R94461
   Xanthosine 5'-phosphate + dXDP <=> dXTP + Xanthosine

92847. R94812
   beta-D-Fructose 2,6-bisphosphate + dXDP <=> dXTP + beta-D-Fructose 2-phosphate

92848. R95312
   2-Deoxy-D-ribose 5-phosphate + dXDP <=> dXTP + Deoxyribose

92849. R95468
   Deoxynucleoside 3'-phosphate + dXDP <=> dXTP + Deoxynucleoside

92850. R95621
   1-Acyl-sn-glycerol 3-phosphate + dXDP <=> dXTP + 1-Acylglycerol

92851. R95743
   N-Acyl-D-mannosamine 6-phosphate + dXDP <=> N-Acyl-D-mannosamine + dXTP

92852. R95833
   alpha,alpha'-Trehalose 6-phosphate + dXDP <=> alpha,alpha-Trehalose + dXTP

92853. R98226
   Adenosine 2'-phosphate + dXDP <=> Adenosine + dXTP

92854. R98520
   O-Phospho-L-serine + dXDP <=> L-Serine + dXTP

92855. R99169
   D-Ribitol 5-phosphate + dXDP <=> Xylitol + dXTP

92856. R99884
   L-Fuculose 1-phosphate + dXDP <=> L-Rhamnulose + dXTP

92857. R99939
   L-Histidinol phosphate + dXDP <=> L-Histidinol + dXTP

92858. R99994
   O-Phospho-L-homoserine + dXDP <=> L-Homoserine + dXTP

92859. R100243
   D-Arabinose 5-phosphate + dXDP <=> dXTP + L-Arabinose

92860. R100347
   Sphinganine 1-phosphate + dXDP <=> Sphinganine + dXTP

92861. R100416
   Streptidine 6-phosphate + dXDP <=> Streptidine + dXTP

92862. R100751
   Streptomycin 6-phosphate + dXDP <=> Streptomycin + dXTP

92863. R100899
   D-Ribose 1,5-bisphosphate + dXDP <=> D-Ribose 5-phosphate + dXTP

92864. R94616
   Xanthosine 5'-phosphate + D-Ribose 1,5-bisphosphate <=> D-Ribose 5-phosphate + XDP

92865. R95001
   2-Deoxy-D-ribose 1-phosphate + D-Ribose 1,5-bisphosphate <=> D-Ribose 5-phosphate + D-Ribose 1-diphosphate

92866. R95003
   2-Deoxy-D-ribose 1-phosphate + D-Ribose 1,5-bisphosphate <=> D-Ribose 5-phosphate + 2-Deoxy-D-ribose 1,5-bisphosphate

92867. R96152
   dCDP + D-Ribose 1,5-bisphosphate <=> D-Ribose 5-phosphate + dCTP

92868. R96365
   Nucleoside + D-Ribose 1,5-bisphosphate <=> D-Ribose 5-phosphate + 5'-Phosphomononucleotide

92869. R96738
   Sphinganine + D-Ribose 1,5-bisphosphate <=> D-Ribose 5-phosphate + Sphinganine 1-phosphate

92870. R97086
   Tropomyosin + D-Ribose 1,5-bisphosphate <=> D-Ribose 5-phosphate + [Acetyl-CoA carboxylase] phosphate

92871. R82678
   L-Homoserine + [Acetyl-CoA carboxylase] phosphate <=> Tropomyosin + O-Phospho-L-homoserine

92872. R83586
   Pyridoxine + [Acetyl-CoA carboxylase] phosphate <=> Pyridoxine phosphate + Tropomyosin

92873. R83542
   Pyridoxine + D-Arabinose 5-phosphate <=> Pyridoxine phosphate + L-Arabinose

92874. R83543
   Pyridoxine + Sphinganine 1-phosphate <=> Pyridoxine phosphate + Sphinganine

92875. R83544
   Pyridoxine + Streptidine 6-phosphate <=> Pyridoxine phosphate + Streptidine

92876. R83553
   Pyridoxine + alpha-D-Glucose 1,6-bisphosphate <=> D-Glucose 6-phosphate + Pyridoxine phosphate

92877. R83555
   Pyridoxine + O-Phospho-L-serine <=> L-Serine + Pyridoxine phosphate

92878. R83578
   Pyridoxine + N-Acyl-D-mannosamine 6-phosphate <=> N-Acyl-D-mannosamine + Pyridoxine phosphate

92879. R82676
   L-Homoserine + N-Acyl-D-mannosamine 6-phosphate <=> N-Acyl-D-mannosamine + O-Phospho-L-homoserine

92880. R85497
   D-Fructose 1,6-bisphosphate + N-Acyl-D-mannosamine <=> N-Acyl-D-mannosamine 6-phosphate + D-Fructose 1-phosphate

92881. R85752
   dAMP + N-Acyl-D-mannosamine <=> Deoxyadenosine + N-Acyl-D-mannosamine 6-phosphate

92882. R85754
   dAMP + Thiamine <=> Deoxyadenosine + Thiamin monophosphate

92883. R85755
   dAMP + Xylitol <=> Deoxyadenosine + D-Ribitol 5-phosphate

92884. R85759
   dAMP + Thiamin monophosphate <=> Thiamin diphosphate + Deoxyadenosine

92885. R85763
   dAMP + (R)-Mevalonate <=> Deoxyadenosine + (R)-5-Phosphomevalonate

92886. R85764
   dAMP + alpha,alpha-Trehalose <=> Deoxyadenosine + alpha,alpha'-Trehalose 6-phosphate

92887. R85770
   dAMP + Guanosine 3',5'-bis(diphosphate) <=> Deoxyadenosine + Guanosine 3'-diphosphate 5'-triphosphate

92888. R85515
   D-Fructose 1,6-bisphosphate + Guanosine 3',5'-bis(diphosphate) <=> D-Fructose 1-phosphate + Guanosine 3'-diphosphate 5'-triphosphate

92889. R86553
   dGMP + Guanosine 3'-diphosphate 5'-triphosphate <=> GTP + dGTP

92890. R86345
   dGDP + Nicotinic acid adenine dinucleotide phosphate <=> dGTP + Deamino-NAD+

92891. R86443
   dGMP + Chrysanthemyl diphosphate <=> dGTP + Chrysanthemol

92892. R86981
   dTMP + Chrysanthemyl diphosphate <=> dTTP + Chrysanthemol

92893. R87375
   dUMP + Chrysanthemyl diphosphate <=> dUTP + Chrysanthemol

92894. R87806
   Thiamine + Chrysanthemyl diphosphate <=> Thiamin diphosphate + Chrysanthemol

92895. R88217
   Dolichol + Chrysanthemyl diphosphate <=> Dolichyl diphosphate + Chrysanthemol

92896. R90192
   NDP + Chrysanthemol <=> Nucleoside + Chrysanthemyl diphosphate

92897. R91452
   Deoxyuridine + Chrysanthemyl diphosphate <=> dUDP + Chrysanthemol

92898. R88242
   Dolichol + dUDP <=> Deoxyuridine + Dolichyl diphosphate

92899. R87226
   dUMP + alpha-D-Ribose 1-phosphate <=> Deoxyuridine + D-Ribose 1,5-bisphosphate

92900. R87027
   dTMP + D-Ribose 1,5-bisphosphate <=> dTDP + alpha-D-Ribose 1-phosphate

92901. R86771
   dTDP + D-Ribitol 5-phosphate <=> Xylitol + dTTP

92902. R85500
   D-Fructose 1,6-bisphosphate + Xylitol <=> D-Ribitol 5-phosphate + D-Fructose 1-phosphate

92903. R86530
   dGMP + D-Ribitol 5-phosphate <=> dGDP + Xylitol

92904. R86432
   dGMP + (9S,10S)-10-Hydroxy-9-(phosphonooxy)octadecanoate <=> dGDP + (9R,10R)-Dihydroxyoctadecanoic acid

92905. R86433
   dGMP + Sucrose 6-phosphate <=> Sucrose + dGDP

92906. R86446
   dGMP + 4-O-Phospho-alpha-Kdo-(2->6)-lipid IVA <=> dGDP + 3-Deoxy-D-manno-octulosonyl-lipid IV(A)

92907. R86453
   dGMP + UDP-N-acetyl-alpha-D-glucosamine 3'-phosphate <=> UDP-N-acetyl-alpha-D-glucosamine|UDP-N-acetyl-D-glucosamine|UDP-N-acetylglucosamine| + dGDP

92908. R86472
   dGMP + D-Mannitol 1-phosphate <=> dGDP + Mannitol

92909. R86474
   dGMP + 3'-UMP <=> Uridine + dGDP

92910. R86544
   dGMP + Uridine 2'-phosphate <=> Uridine + dGDP

92911. R86785
   dTDP + Uridine 2'-phosphate <=> Uridine + dTTP

92912. R87010
   dTMP + 3'-UMP <=> Uridine + dTDP

92913. R87081
   dTMP + Uridine 2'-phosphate <=> Uridine + dTDP

92914. R87835
   Thiamine + 3'-UMP <=> Uridine + Thiamin monophosphate

92915. R87911
   Thiamine + Uridine 2'-phosphate <=> Uridine + Thiamin monophosphate

92916. R88059
   Xylitol + 3'-UMP <=> Uridine + D-Ribitol 5-phosphate

92917. R88115
   Xylitol + Uridine 2'-phosphate <=> Uridine + D-Ribitol 5-phosphate

92918. R88516
   Mannitol + 3'-UMP <=> Uridine + D-Mannitol 1-phosphate

92919. R88590
   Mannitol + Uridine 2'-phosphate <=> Uridine + D-Mannitol 1-phosphate

92920. R89108
   (R)-Mevalonate + 3'-UMP <=> Uridine + (R)-5-Phosphomevalonate

92921. R89177
   (R)-Mevalonate + Uridine 2'-phosphate <=> Uridine + (R)-5-Phosphomevalonate

92922. R90086
   trans,trans-Farnesyl diphosphate + Uridine 2'-phosphate <=> Uridine + Farnesyl triphosphate

92923. R90058
   trans,trans-Farnesyl diphosphate + Phytic acid <=> 1D-myo-Inositol 1,3,4,5,6-pentakisphosphate + Farnesyl triphosphate

92924. R90636
   Cytidine + 1D-myo-Inositol 1,3,4,5,6-pentakisphosphate <=> CMP + 1D-myo-Inositol 1,3,4,6-tetrakisphosphate

92925. R90379
   NDP + 1D-myo-Inositol 1,3,4,6-tetrakisphosphate <=> Nucleoside triphosphate + 1D-myo-Inositol 1,3,4-trisphosphate

92926. R90640
   Cytidine + 1D-myo-Inositol 3,4,5,6-tetrakisphosphate <=> CMP + 1D-myo-Inositol 1,3,4-trisphosphate

92927. R90647
   Cytidine + 1D-myo-Inositol 1,3,4-trisphosphate <=> CMP + D-myo-Inositol 1,3-bisphosphate

92928. R91144
   Erythritol + 1D-myo-Inositol 1,3,4-trisphosphate <=> D-Erythritol 4-phosphate + D-myo-Inositol 1,3-bisphosphate

92929. R86812
   dTDP + D-Erythritol 4-phosphate <=> dTTP + Erythritol

92930. R86776
   dTDP + 3'-Ribonucleotide <=> dTTP + Nucleoside

92931. R86777
   dTDP + Reduced FMN|FMNH2| <=> dTTP + Reduced riboflavin

92932. R86778
   dTDP + 5-Amino-6-(5'-phospho-D-ribitylamino)uracil <=> dTTP + 5-Amino-6-(1-D-ribitylamino)uracil

92933. R85594
   D-Fructose 1,6-bisphosphate + 5-Amino-6-(1-D-ribitylamino)uracil <=> D-Fructose 1-phosphate + 5-Amino-6-(5'-phospho-D-ribitylamino)uracil

92934. R85848
   dAMP + 5-Amino-6-(1-D-ribitylamino)uracil <=> Deoxyadenosine + 5-Amino-6-(5'-phospho-D-ribitylamino)uracil

92935. R86537
   dGMP + 5-Amino-6-(5'-phospho-D-ribitylamino)uracil <=> dGDP + 5-Amino-6-(1-D-ribitylamino)uracil

92936. R86479
   dGMP + Nicotinate D-ribonucleotide <=> dGDP + Nicotinate D-ribonucleoside

92937. R86480
   dGMP + Sucrose 6'-phosphate <=> Sucrose + dGDP

92938. R86483
   dGMP + L-Fuculose 1-phosphate <=> dGDP + L-Rhamnulose

92939. R86484
   dGMP + L-Histidinol phosphate <=> dGDP + L-Histidinol

92940. R86485
   dGMP + O-Phospho-L-homoserine <=> L-Homoserine + dGDP

92941. R82647
   L-Homoserine + D-Arabinose 5-phosphate <=> O-Phospho-L-homoserine + L-Arabinose

92942. R81364
   dCMP + L-Arabinose <=> Deoxycytidine + D-Arabinose 5-phosphate

92943. R81264
   dCMP + 4-Amino-5-hydroxymethyl-2-methylpyrimidine <=> Deoxycytidine + 4-Amino-2-methyl-5-phosphomethylpyrimidine

92944. R85439
   D-Glucosamine 6-phosphate + 4-Amino-2-methyl-5-phosphomethylpyrimidine <=> D-Glucosamine + 2-Methyl-4-amino-5-hydroxymethylpyrimidine diphosphate

92945. R85425
   D-Glucosamine 6-phosphate + Geraniol <=> D-Glucosamine + Polyprenyl phosphate

92946. R85428
   D-Glucosamine 6-phosphate + N-((R)-Pantothenoyl)-L-cysteine <=> D-Glucosamine + (R)-4'-Phosphopantothenoyl-L-cysteine

92947. R85429
   D-Glucosamine 6-phosphate + 2-Carboxy-D-arabinitol <=> D-Glucosamine + 2-Carboxy-D-arabinitol 1-phosphate

92948. R85432
   D-Glucosamine 6-phosphate + Decaprenol phosphate <=> D-Glucosamine + di-trans,poly-cis-Decaprenyl diphosphate

92949. R85434
   D-Glucosamine 6-phosphate + Deoxy-5-methylcytidylate <=> D-Glucosamine + 5-Methyldeoxycytidine diphosphate

92950. R85436
   D-Glucosamine 6-phosphate + 5-Hydroxymethyldeoxycytidylate <=> D-Glucosamine + 2'-Deoxy-5-hydroxymethylcytidine-5'-diphosphate

92951. R85438
   D-Glucosamine 6-phosphate + 5-(2-Hydroxyethyl)-4-methylthiazole <=> D-Glucosamine + 4-Methyl-5-(2-phosphoethyl)thiazole

92952. R85442
   D-Glucosamine 6-phosphate + Calcium gluconate <=> D-Gluconic acid + D-Glucosamine + 6-Phospho-D-gluconate

92953. R85452
   D-Glucosamine 6-phosphate + Copper gluconate <=> D-Gluconic acid + D-Glucosamine + 6-Phospho-D-gluconate

92954. R85453
   D-Glucosamine 6-phosphate + Ferric gluconate <=> 2 D-Gluconic acid + D-Glucosamine + 6-Phospho-D-gluconate

92955. R85592
   D-Fructose 1,6-bisphosphate + Calcium gluconate <=> D-Gluconic acid + 6-Phospho-D-gluconate + D-Fructose 1-phosphate

92956. R85626
   D-Fructose 1,6-bisphosphate + Copper gluconate <=> D-Gluconic acid + 6-Phospho-D-gluconate + D-Fructose 1-phosphate

92957. R85627
   D-Fructose 1,6-bisphosphate + Ferric gluconate <=> 2 D-Gluconic acid + 6-Phospho-D-gluconate + D-Fructose 1-phosphate

92958. R85846
   dAMP + Calcium gluconate <=> D-Gluconic acid + 6-Phospho-D-gluconate + Deoxyadenosine

92959. R85880
   dAMP + Copper gluconate <=> D-Gluconic acid + 6-Phospho-D-gluconate + Deoxyadenosine

92960. R85881
   dAMP + Ferric gluconate <=> 2 D-Gluconic acid + 6-Phospho-D-gluconate + Deoxyadenosine

92961. R86413
   dGMP + Calcium gluconate <=> D-Gluconic acid + Deoxyguanosine + 6-Phospho-D-gluconate

92962. R86423
   dGMP + Copper gluconate <=> D-Gluconic acid + Deoxyguanosine + 6-Phospho-D-gluconate

92963. R86424
   dGMP + Ferric gluconate <=> 2 D-Gluconic acid + Deoxyguanosine + 6-Phospho-D-gluconate

92964. R86950
   dTMP + Calcium gluconate <=> Thymidine + D-Gluconic acid + 6-Phospho-D-gluconate

92965. R86940
   dTMP + Decaprenol phosphate <=> Thymidine + di-trans,poly-cis-Decaprenyl diphosphate

92966. R86942
   dTMP + Deoxy-5-methylcytidylate <=> Thymidine + 5-Methyldeoxycytidine diphosphate

92967. R86944
   dTMP + 5-Hydroxymethyldeoxycytidylate <=> Thymidine + 2'-Deoxy-5-hydroxymethylcytidine-5'-diphosphate

92968. R86946
   dTMP + 5-(2-Hydroxyethyl)-4-methylthiazole <=> Thymidine + 4-Methyl-5-(2-phosphoethyl)thiazole

92969. R86947
   dTMP + 4-Amino-2-methyl-5-phosphomethylpyrimidine <=> Thymidine + 2-Methyl-4-amino-5-hydroxymethylpyrimidine diphosphate

92970. R86951
   dTMP + Tricalcium phosphate <=> Orthophosphate + Diphosphate + Thymidine

92971. R86952
   dTMP + Hydroxyacetone <=> Thymidine + Hydroxyacetone phosphate

92972. R86954
   dTMP + Betamethasone <=> Thymidine + Dexamethasone sodium phosphate

92973. R86955
   dTMP + Trichloroethanol <=> Thymidine + Triclofos

92974. R86956
   dTMP + 1-Diphosinositol pentakisphosphate <=> Thymidine + 1D-myo-Inositol 1,5-bis(diphosphate) 2,3,4,6-tetrakisphosphate

92975. R85867
   dAMP + 1-Diphosinositol pentakisphosphate <=> Deoxyadenosine + 1D-myo-Inositol 1,5-bis(diphosphate) 2,3,4,6-tetrakisphosphate

92976. R86419
   dGMP + 1-Diphosinositol pentakisphosphate <=> Deoxyguanosine + 1D-myo-Inositol 1,5-bis(diphosphate) 2,3,4,6-tetrakisphosphate

92977. R87342
   dUMP + 1-Diphosinositol pentakisphosphate <=> Deoxyuridine + 1D-myo-Inositol 1,5-bis(diphosphate) 2,3,4,6-tetrakisphosphate

92978. R89957
   Sedoheptulose 1,7-bisphosphate + 1-Diphosinositol pentakisphosphate <=> Sedoheptulose 1-phosphate + 1D-myo-Inositol 1,5-bis(diphosphate) 2,3,4,6-tetrakisphosphate

92979. R89958
   Sedoheptulose 1,7-bisphosphate + 1-Diphosinositol pentakisphosphate <=> Sedoheptulose 7-phosphate + 1D-myo-Inositol 1,5-bis(diphosphate) 2,3,4,6-tetrakisphosphate

92980. R90564
   Nicotinamide D-ribonucleotide + 1-Diphosinositol pentakisphosphate <=> Nicotinamide-beta-riboside + 1D-myo-Inositol 1,5-bis(diphosphate) 2,3,4,6-tetrakisphosphate

92981. R93199
   Deoxyribonucleotide + 1-Diphosinositol pentakisphosphate <=> Deoxynucleoside + 1D-myo-Inositol 1,5-bis(diphosphate) 2,3,4,6-tetrakisphosphate

92982. R93802
   alpha-D-Ribose 1-phosphate + 1-Diphosinositol pentakisphosphate <=> D-Ribose + 1D-myo-Inositol 1,5-bis(diphosphate) 2,3,4,6-tetrakisphosphate

92983. R93707
   alpha-D-Ribose 1-phosphate + Galactose <=> D-Ribose + Aldohexose 6-phosphate

92984. R93708
   alpha-D-Ribose 1-phosphate + 4-Amino-5-hydroxymethyl-2-methylpyrimidine <=> D-Ribose + 4-Amino-2-methyl-5-phosphomethylpyrimidine